# Biosynthesis of secondary metabolites - Acidiphilium cryptum (part 2 of 3)
KEGG pathway acr01110
Organism: Acidiphilium cryptum (Prokaryotes > Bacteria > Alphaproteobacteria > Acidiphilium)
The steps and any description are KEGG's general ones. This genome's genes are matched to them by orthology.

[Ubiquinone biosynthesis, prokaryotes, chorismate (+ polyprenyl-PP) => ubiquinol (module M00117, partly present)]
(7) 2-Methoxy-6-all-trans-polyprenyl-1,4-benzoquinol <=> 5-Methoxy-2-methyl-3-(all-trans-polyprenyl)benzene-1,4-diol. S-Adenosyl-L-methionine + 2-Methoxy-6-all-trans-polyprenyl-1,4-benzoquinol <=> S-Adenosyl-L-homocysteine + 5-Methoxy-2-methyl-3-(all-trans-polyprenyl)benzene-1,4-diol (R09737, EC 2.1.1.201). Catalysed by demethylmenaquinone methyltransferase / 2-methoxy-6-polyprenyl-1,4-benzoquinol methylase: Acry_1724.
(8) 5-Methoxy-2-methyl-3-(all-trans-polyprenyl)benzene-1,4-diol <=> 3-Demethylubiquinol. 5-Methoxy-2-methyl-3-(all-trans-polyprenyl)benzene-1,4-diol + Reduced acceptor + Oxygen <=> 3-Demethylubiquinol + Acceptor + H2O (R12067, EC 1.14.99.60). Catalysed by 3-demethoxyubiquinol 3-hydroxylase: Acry_0153.
(9) 3-Demethylubiquinol <=> Ubiquinol. S-Adenosyl-L-methionine + 3-Demethylubiquinol <=> S-Adenosyl-L-homocysteine + Ubiquinol (R12657, EC 2.1.1.64). Catalysed by 2-polyprenyl-6-hydroxyphenyl methylase / 3-demethylubiquinone-9 3-methyltransferase: Acry_1007.

[Ubiquinone biosynthesis, O2-independent, prokaryotes, chorismate (+ polyprenyl-PP) => ubiquinol (module M00989, partly present)]
(1) Chorismate <=> 4-Hydroxybenzoate. Reaction R01302. No gene is listed for this step.
(2) 4-Hydroxybenzoate + all-trans-Polyprenyl diphosphate <=> 4-Hydroxy-3-polyprenylbenzoate. Reaction R05000 (Acry_1877), as in step 2 of module M00117.
(3) 4-Hydroxy-3-polyprenylbenzoate <=> 2-Polyprenylphenol. Reaction R04985. No gene is listed for this step.
(4) 2-Polyprenylphenol <=> 2-Polyprenyl-6-hydroxyphenol. 2-Polyprenylphenol + Prephenate + Acceptor <=> 2-Polyprenyl-6-hydroxyphenol + Phenylpyruvate + CO2 + Reduced acceptor (R13439, EC 1.97.1.15). Catalysed by 2-(all-trans-polyprenyl)phenol 6-hydroxylase (prephenate) UbiU: Acry_3475; 2-(all-trans-polyprenyl)phenol 6-hydroxylase (prephenate) UbiV: Acry_3476.
(5) 2-Polyprenyl-6-hydroxyphenol <=> 2-Polyprenyl-6-methoxyphenol. Reaction R08769 (Acry_1007), as in step 5 of module M00117.
(6) 2-Polyprenyl-6-methoxyphenol <=> 2-Methoxy-6-all-trans-polyprenyl-1,4-benzoquinol. 2-Polyprenyl-6-methoxyphenol + Prephenate + Acceptor <=> 2-Methoxy-6-all-trans-polyprenyl-1,4-benzoquinol + Phenylpyruvate + CO2 + Reduced acceptor (R13440, EC 1.97.1.15). Catalysed by 2-(all-trans-polyprenyl)phenol 6-hydroxylase (prephenate) UbiU: Acry_3475; 2-(all-trans-polyprenyl)phenol 6-hydroxylase (prephenate) UbiV: Acry_3476.
(7) 2-Methoxy-6-all-trans-polyprenyl-1,4-benzoquinol <=> 5-Methoxy-2-methyl-3-(all-trans-polyprenyl)benzene-1,4-diol. Reaction R09737 (Acry_1724), as in step 7 of module M00117.
(8) 5-Methoxy-2-methyl-3-(all-trans-polyprenyl)benzene-1,4-diol <=> 3-Demethylubiquinol. 5-Methoxy-2-methyl-3-(all-trans-polyprenyl)benzene-1,4-diol + Prephenate + Acceptor <=> 3-Demethylubiquinol + Phenylpyruvate + CO2 + Reduced acceptor (R13441, EC 1.97.1.15). Catalysed by 2-(all-trans-polyprenyl)phenol 6-hydroxylase (prephenate) UbiU: Acry_3475; 2-(all-trans-polyprenyl)phenol 6-hydroxylase (prephenate) UbiV: Acry_3476.
(9) 3-Demethylubiquinol <=> Ubiquinol. Reaction R12657 (Acry_1007), as in step 9 of module M00117.

[Siroheme biosynthesis, glutamyl-tRNA => siroheme (module M00846, partly present)]
(1) L-Glutamyl-tRNA(Glu) <=> (S)-4-Amino-5-oxopentanoate. Reaction R04109. No gene is listed for this step.
(2) (S)-4-Amino-5-oxopentanoate <=> 5-Aminolevulinate. Reaction R02272. No gene is listed for this step.
(3) 5-Aminolevulinate <=> Porphobilinogen. Reaction R00036 (Acry_0181), as in step 4 of module M00121.
(4) Porphobilinogen <=> Hydroxymethylbilane. Reaction R00084 (Acry_0128), as in step 5 of module M00121.
(5) Hydroxymethylbilane <=> Uroporphyrinogen III. Reaction R03165 (Acry_0127), as in step 6 of module M00121.
(6) Uroporphyrinogen III <=> Precorrin 2. 2 S-Adenosyl-L-methionine + Uroporphyrinogen III <=> 2 S-Adenosyl-L-homocysteine + Precorrin 2 (R03194, EC 2.1.1.107). Catalysed by uroporphyrin-III C-methyltransferase: Acry_2802, Acry_3285.
(7) Precorrin 2 <=> Sirohydrochlorin. Precorrin 2 + NAD+ <=> Sirohydrochlorin + NADH + H+ (R03947, EC 1.3.1.76). Catalysed by precorrin-2 dehydrogenase: Acry_2803, Acry_3286.
(8) Sirohydrochlorin <=> Siroheme. Reaction R02864. No gene is listed for this step.

[Ornithine-ammonia cycle (module M00978, partly present)]
(1) Ammonia <=> L-Glutamine. ATP + L-Glutamate + Ammonia <=> ADP + Orthophosphate + L-Glutamine (R00253, EC 6.3.1.2). Catalysed by glutamine synthetase: Acry_0538, Acry_0546, Acry_2393, Acry_3057.
(2) L-Glutamine <=> Carbamoyl phosphate. 2 ATP + L-Glutamine + HCO3- + H2O <=> 2 ADP + Orthophosphate + L-Glutamate + Carbamoyl phosphate (R00575, EC 6.3.5.5). Catalysed by carbamoyl-phosphate synthase large subunit: Acry_0911; carbamoyl-phosphate synthase small subunit: Acry_0912.
(3) Carbamoyl phosphate <=> L-Citrulline. Carbamoyl phosphate + L-Ornithine <=> Orthophosphate + L-Citrulline (R01398, EC 2.1.3.3). Catalysed by ornithine carbamoyltransferase: Acry_2540.
(4) L-Citrulline <=> N-(L-Arginino)succinate. ATP + L-Citrulline + L-Aspartate <=> AMP + Diphosphate + N-(L-Arginino)succinate (R01954, EC 6.3.4.5). Catalysed by argininosuccinate synthase: Acry_0747.
(5) N-(L-Arginino)succinate <=> L-Arginine. N-(L-Arginino)succinate <=> Fumarate + L-Arginine (R01086, EC 4.3.2.1). Catalysed by argininosuccinate lyase: Acry_0745.
(6) L-Arginine <=> CO2 + Ammonia. Reaction R13308. No gene is listed for this step.

[Pantothenate biosynthesis, valine/L-aspartate => pantothenate (module M00119, partly present)]
(1) L-Valine <=> 3-Methyl-2-oxobutanoic acid. Reaction R01214 (Acry_0850), as in step 5 of module M00019.
(2) 3-Methyl-2-oxobutanoic acid <=> 2-Dehydropantoate. 5,10-Methylenetetrahydrofolate + 3-Methyl-2-oxobutanoic acid + H2O <=> Tetrahydrofolate + 2-Dehydropantoate (R01226, EC 2.1.2.11). Catalysed by 3-methyl-2-oxobutanoate hydroxymethyltransferase: Acry_0665.
(3) 2-Dehydropantoate <=> (R)-Pantoate. (R)-Pantoate + NADP+ <=> 2-Dehydropantoate + NADPH + H+ (R02472, EC 1.1.1.169). Catalysed by 2-dehydropantoate 2-reductase: Acry_0191, Acry_2462.
(4) New starting compound: L-Aspartate <=> beta-Alanine. Reaction R00489. No gene is listed for this step.
(5) (R)-Pantoate + beta-Alanine <=> Pantothenate. ATP + (R)-Pantoate + beta-Alanine <=> AMP + Diphosphate + Pantothenate (R02473, EC 6.3.2.1). Catalysed by pantoate--beta-alanine ligase: Acry_0555.

[Trehalose biosynthesis, D-glucose-1P => trehalose (module M00565, partly present)]
(1) D-Glucose 1-phosphate <=> ADP-glucose. ATP + D-Glucose 1-phosphate <=> Diphosphate + ADP-glucose (R00948, EC 2.7.7.27). Catalysed by glucose-1-phosphate adenylyltransferase: Acry_0131.
(2) ADP-glucose <=> Amylose. ADP-glucose + Amylose <=> ADP + Amylose (R02421, EC 2.4.1.21). Catalysed by starch synthase: Acry_0132.
(3) Amylose <=> Starch (R02110, EC 2.4.1.18). Catalysed by 1,4-alpha-glucan branching enzyme: Acry_2936.
(4) Starch <=> Maltodextrin. Starch + n H2O <=> (n+1) Maltodextrin (R11261, EC 3.2.1.68). Catalysed by isoamylase: Acry_2937.
(5) Maltodextrin <=> 1-alpha-D-[(1->4)-alpha-D-Glucosyl](n-1)-alpha-D-glucopyranoside. Reaction R01824. No gene is listed for this step.
(6) 1-alpha-D-[(1->4)-alpha-D-Glucosyl](n-1)-alpha-D-glucopyranoside <=> alpha,alpha-Trehalose. Reaction R11256. No gene is listed for this step.

[C10-C20 isoprenoid biosynthesis, bacteria (module M00364, partly present)]
(1) Dimethylallyl diphosphate + Isopentenyl diphosphate <=> Geranyl diphosphate. Dimethylallyl diphosphate + Isopentenyl diphosphate <=> Diphosphate + Geranyl diphosphate (R01658, EC 2.5.1.1). Catalysed by farnesyl diphosphate synthase: Acry_1198.
(2) Geranyl diphosphate + Isopentenyl diphosphate <=> trans,trans-Farnesyl diphosphate. Geranyl diphosphate + Isopentenyl diphosphate <=> Diphosphate + trans,trans-Farnesyl diphosphate (R02003, EC 2.5.1.10). Catalysed by farnesyl diphosphate synthase: Acry_1198.
(3) trans,trans-Farnesyl diphosphate + Isopentenyl diphosphate <=> Geranylgeranyl diphosphate. Reaction R02061. No gene is listed for this step.

[Tyrosine biosynthesis, chorismate => arogenate => tyrosine (module M00040, partly present)]
(1) Chorismate <=> Prephenate (R01715, EC 5.4.99.5). Catalysed by chorismate mutase / prephenate dehydratase: Acry_0438.
(2) Prephenate <=> L-Arogenate. Reaction R01731. No gene is listed for this step.
(3) L-Arogenate <=> L-Tyrosine. L-Arogenate + NAD+ <=> L-Tyrosine + CO2 + NADH + H+ (R00732, EC 1.3.1.43). Catalysed by cyclohexadieny/prephenate dehydrogenase: Acry_0440.

[Further reactions]
  3-Oxo-OPC8-CoA <=> OPC6-CoA. OPC6-CoA + Acetyl-CoA <=> CoA + 3-Oxo-OPC8-CoA (R07891, EC 2.3.1.16). Catalysed by acetyl-CoA acyltransferase: Acry_1576, Acry_0005.
  3-Oxo-OPC6-CoA <=> OPC4-CoA. OPC4-CoA + Acetyl-CoA <=> CoA + 3-Oxo-OPC6-CoA (R07895, EC 2.3.1.16). Catalysed by acetyl-CoA acyltransferase: Acry_1576, Acry_0005.
  3-Oxo-OPC4-CoA <=> (+)-7-Isojasmonic acid CoA. (+)-7-Isojasmonic acid CoA + Acetyl-CoA <=> CoA + 3-Oxo-OPC4-CoA (R07899, EC 2.3.1.16). Catalysed by acetyl-CoA acyltransferase: Acry_1576, Acry_0005.
  Geranylgeranyl diphosphate <=> Prephytoene diphosphate. 2 Geranylgeranyl diphosphate <=> Diphosphate + Prephytoene diphosphate (R02065, EC 2.5.1.32). Catalysed by 15-cis-phytoene synthase: Acry_1180.
  Prephytoene diphosphate <=> 15-cis-Phytoene. Prephytoene diphosphate <=> Diphosphate + 15-cis-Phytoene (R04218, EC 2.5.1.32). Catalysed by 15-cis-phytoene synthase: Acry_1180.
  Acetyl-CoA <=> Acetoacetyl-CoA. 2 Acetyl-CoA <=> CoA + Acetoacetyl-CoA (R00238, EC 2.3.1.16, 2.3.1.9). Catalysed by acetyl-CoA C-acetyltransferase: Acry_1257, Acry_1576, Acry_2256, Acry_2397; acetyl-CoA acyltransferase: Acry_1576, Acry_0005.
  5-Methylphenazine-1-carboxylate <=> Pyocyanine. 5-Methylphenazine-1-carboxylate + NADH + Oxygen <=> Pyocyanine + NAD+ + CO2 + H2O (R11346, EC 1.14.13.218). Catalysed by 5-methylphenazine-1-carboxylate 1-monooxygenase: Acry_0321.
  Demethylmenaquinol <=> Menaquinol. Demethylmenaquinol + S-Adenosyl-L-methionine <=> Menaquinol + S-Adenosyl-L-homocysteine (R09736, EC 2.1.1.163). Catalysed by demethylmenaquinone methyltransferase / 2-methoxy-6-polyprenyl-1,4-benzoquinol methylase: Acry_1724.
  3,4-Dihydroxy-L-phenylalanine <=> 4,5-seco-Dopa. 3,4-Dihydroxy-L-phenylalanine + Oxygen <=> 4,5-seco-Dopa (R08836, EC 1.13.11.-). Catalysed by 4,5-DOPA dioxygenase extradiol: Acry_1443.
  D-Fructose 6-phosphate <=> D-Mannose 6-phosphate. D-Mannose 6-phosphate <=> D-Fructose 6-phosphate (R00772, EC 5.3.1.8). Catalysed by mannose-1-phosphate guanylyltransferase / mannose-6-phosphate isomerase: Acry_0548.
  D-Mannose 6-phosphate <=> D-Mannose 1-phosphate (R01818, EC 5.4.2.8). Catalysed by phosphomannomutase: Acry_1021.
  D-Mannose 1-phosphate <=> GDP-mannose. GTP + D-Mannose 1-phosphate <=> Diphosphate + GDP-mannose (R00885, EC 2.7.7.13). Catalysed by mannose-1-phosphate guanylyltransferase / mannose-6-phosphate isomerase: Acry_0548.
  Glycine <=> 5-Aminolevulinate. Succinyl-CoA + Glycine <=> 5-Aminolevulinate + CoA + CO2 (R00830, EC 2.3.1.37). Catalysed by 5-aminolevulinate synthase: Acry_0044.
  Anthraniloyl-CoA <=> 2-Methylquinolin-4-ol. Anthraniloyl-CoA + 2 Malonyl-CoA <=> 2-Methylquinolin-4-ol + 3 CO2 + 3 CoA (R12049, EC 2.3.1.-). Catalysed by acyl carrier protein: Acry_1527.
  Indoleglycerol phosphate <=> Indole. Indoleglycerol phosphate <=> Indole + D-Glyceraldehyde 3-phosphate (R02340, EC 4.2.1.20). Catalysed by tryptophan synthase alpha chain: Acry_1329; tryptophan synthase beta chain: Acry_1328.
  L-Methionine <=> S-Adenosyl-L-methionine. Orthophosphate + Diphosphate + S-Adenosyl-L-methionine <=> ATP + L-Methionine + H2O (R00177, EC 2.5.1.6). Catalysed by S-adenosylmethionine synthetase: Acry_1054.
  L-Tryptophan <=> Tryptamine. L-Tryptophan <=> Tryptamine + CO2 (R00685, EC 4.1.1.105, 4.1.1.28). Catalysed by aromatic-L-amino-acid/L-tryptophan decarboxylase: Acry_2647.
  Prephenate <=> Phenylpyruvate. Prephenate <=> Phenylpyruvate + H2O + CO2 (R01373, EC 4.2.1.51). Catalysed by prephenate dehydratase: Acry_0642; chorismate mutase / prephenate dehydratase: Acry_0438.
  Phenylpyruvate <=> L-Phenylalanine. L-Phenylalanine + 2-Oxoglutarate <=> Phenylpyruvate + L-Glutamate (R00694, EC 2.6.1.1, 2.6.1.9). Catalysed by aspartate aminotransferase: Acry_0102, Acry_0740; histidinol-phosphate aminotransferase: Acry_0439.
  L-Arogenate <=> L-Phenylalanine. L-Arogenate <=> L-Phenylalanine + H2O + CO2 (R00691, EC 4.2.1.51). Catalysed by prephenate dehydratase: Acry_0642; chorismate mutase / prephenate dehydratase: Acry_0438.
  L-Glutamate + L-Cysteine => gamma-L-Glutamyl-L-cysteine. ATP + L-Glutamate + L-Cysteine <=> ADP + Orthophosphate + gamma-L-Glutamyl-L-cysteine (R00894, EC 6.3.2.2). Catalysed by glutamate---cysteine ligase: Acry_1875.
  trans,trans-Farnesyl diphosphate <=> di-trans,poly-cis-Undecaprenyl diphosphate. trans,trans-Farnesyl diphosphate + 8 Isopentenyl diphosphate <=> di-trans,poly-cis-Undecaprenyl diphosphate + 8 Diphosphate (R06447, EC 2.5.1.31). Catalysed by undecaprenyl diphosphate synthase: Acry_2555.
  trans,trans-Farnesyl diphosphate <=> all-trans-Octaprenyl diphosphate. trans,trans-Farnesyl diphosphate + 5 Isopentenyl diphosphate <=> all-trans-Octaprenyl diphosphate + 5 Diphosphate (R09248, EC 2.5.1.90). Catalysed by octaprenyl-diphosphate synthase: Acry_1432.
  Acyl-carrier protein + Malonyl-CoA <=> Malonyl-[acyl-carrier protein]. Malonyl-CoA + Acyl-carrier protein <=> CoA + Malonyl-[acyl-carrier protein] (R01626, EC 2.3.1.39). Catalysed by [acyl-carrier-protein] S-malonyltransferase: Acry_1525.
  Acetyl-CoA <=> Malonyl-CoA. ATP + Acetyl-CoA + HCO3- <=> ADP + Orthophosphate + Malonyl-CoA (R00742, EC 6.4.1.2). Catalysed by acetyl-CoA carboxylase, biotin carboxylase subunit: Acry_2379; acetyl-CoA carboxylase carboxyl transferase subunit alpha: Acry_2189; acetyl-CoA carboxylase carboxyl transferase subunit beta: Acry_0845; acetyl-CoA carboxylase biotin carboxyl carrier protein: Acry_2378.
  Acetaldehyde <=> Acetate. Acetaldehyde + NAD+ + H2O <=> Acetate + NADH + H+ (R00710, EC 1.2.1.3). Catalysed by aldehyde dehydrogenase (NAD+): Acry_1254.
  Acetate <=> Acetyl-CoA. ATP + Acetate + CoA <=> AMP + Diphosphate + Acetyl-CoA (R00235, EC 6.2.1.1). Catalysed by acetyl-CoA synthetase: Acry_0626, Acry_2288.
  Propanoyl-CoA + Acetyl-CoA <=> 2-Methylacetoacetyl-CoA. Propanoyl-CoA + Acetyl-CoA <=> CoA + 2-Methylacetoacetyl-CoA (R00927, EC 2.3.1.16). Catalysed by acetyl-CoA acyltransferase: Acry_1576, Acry_0005.
  cis-beta-D-Glucosyl-2-hydroxycinnamate <=> cis-2-Hydroxycinnamate. cis-beta-D-Glucosyl-2-hydroxycinnamate + H2O <=> cis-2-Hydroxycinnamate + D-Glucose (R04998, EC 3.2.1.21). Catalysed by beta-glucosidase: Acry_0568.
  Acetaldehyde <=> Acetate. Acetaldehyde + NADP+ + H2O <=> Acetate + NADPH + H+ (R00711, EC 1.2.1.-). Catalysed by aldehyde dehydrogenase: Acry_1743.
  Malonyl-CoA <=> Dodecanoyl-[acyl-carrier protein]. Malonyl-CoA + Acetyl-CoA <=> Dodecanoyl-[acyl-carrier protein] (R11671). Catalysed by 3-oxoacyl-[acyl-carrier protein] reductase: Acry_1259, Acry_1526, Acry_1641, Acry_1860; enoyl-[acyl-carrier protein] reductase I: Acry_0830, Acry_3029; [acyl-carrier-protein] S-malonyltransferase: Acry_1525.
  L-Aspartate <=> Oxaloacetate. L-Aspartate + 2-Oxoglutarate <=> Oxaloacetate + L-Glutamate (R00355, EC 2.6.1.1). Catalysed by aspartate aminotransferase: Acry_0102, Acry_0740.
  Oxaloacetate <=> Phosphoenolpyruvate. ATP + Oxaloacetate <=> ADP + Phosphoenolpyruvate + CO2 (R00341, EC 4.1.1.49). Catalysed by phosphoenolpyruvate carboxykinase (ATP): Acry_1886.
  Phosphoenolpyruvate + Glycerone <=> Pyruvate + Glycerone phosphate (R01012, EC 2.7.1.121). Catalysed by phosphoenolpyruvate---glycerone phosphotransferase subunit DhaK: Acry_2616.
  Pyruvate <=> Phosphoenolpyruvate. ATP + Pyruvate <=> ADP + Phosphoenolpyruvate (R00200, EC 2.7.1.40). Catalysed by pyruvate kinase: Acry_0178.
  Pyruvate <=> Acetyl-CoA. Pyruvate + CoA + NAD+ <=> Acetyl-CoA + CO2 + NADH + H+ (R00209, EC 1.2.1.104). Catalysed by pyruvate dehydrogenase E1 component subunit alpha: Acry_2819; pyruvate dehydrogenase E1 component subunit beta: Acry_2820; pyruvate dehydrogenase E1 component: Acry_2013, Acry_2065; dihydrolipoyl dehydrogenase: Acry_1621, Acry_2823; pyruvate dehydrogenase E2 component (dihydrolipoyllysine-residue acetyltransferase): Acry_2821.
  Sinapyl alcohol <=> Syringyl lignin (R03919, EC 1.11.1.21). Catalysed by catalase-peroxidase: Acry_1851.
  3,4-Dihydroxy-L-phenylalanine <=> Dopamine. 3,4-Dihydroxy-L-phenylalanine <=> Dopamine + CO2 (R02080, EC 4.1.1.28). Catalysed by aromatic-L-amino-acid/L-tryptophan decarboxylase: Acry_2647.
  Dopamine <=> 3,4-Dihydroxyphenylacetaldehyde. Dopamine + H2O + Oxygen <=> 3,4-Dihydroxyphenylacetaldehyde + Ammonia + Hydrogen peroxide (R04300, EC 1.4.3.4). Catalysed by monoamine oxidase: Acry_1970.
  L-Tyrosine <=> 3-(4-Hydroxyphenyl)pyruvate. L-Tyrosine + 2-Oxoglutarate <=> 3-(4-Hydroxyphenyl)pyruvate + L-Glutamate (R00734, EC 2.6.1.1, 2.6.1.9). Catalysed by aspartate aminotransferase: Acry_0102, Acry_0740; histidinol-phosphate aminotransferase: Acry_0439.
  L-Tyrosine <=> Tyramine. L-Tyrosine <=> Tyramine + CO2 (R00736, EC 4.1.1.28). Catalysed by aromatic-L-amino-acid/L-tryptophan decarboxylase: Acry_2647.
  Coniferyl alcohol <=> Guaiacyl lignin (R02596, EC 1.11.1.21). Catalysed by catalase-peroxidase: Acry_1851.
  4-Coumaryl alcohol <=> p-Hydroxyphenyl lignin (R04007, EC 1.11.1.21). Catalysed by catalase-peroxidase: Acry_1851.
  Isopentenyl diphosphate + Geranyl diphosphate <=> 2-cis,6-trans-Farnesyl diphosphate. Geranyl diphosphate + Isopentenyl diphosphate <=> 2-cis,6-trans-Farnesyl diphosphate + Diphosphate (R08528, EC 2.5.1.68). Catalysed by short-chain Z-isoprenyl diphosphate synthase: Acry_2740.
  Dimethylallyl diphosphate <=> tRNA containing 6-isopentenyladenosine. Dimethylallyl diphosphate + tRNA adenine <=> Diphosphate + tRNA containing 6-isopentenyladenosine (R01122, EC 2.5.1.75). Catalysed by tRNA dimethylallyltransferase: Acry_2834.
  Dimethylallyl diphosphate <=> 1-Hydroxy-2-methyl-2-butenyl 4-diphosphate. Dimethylallyl diphosphate + 2 Oxidized ferredoxin + H2O <=> 1-Hydroxy-2-methyl-2-butenyl 4-diphosphate + 2 Reduced ferredoxin + 2 H+ (R08210, EC 1.17.7.4). Catalysed by 4-hydroxy-3-methylbut-2-en-1-yl diphosphate reductase: Acry_1832.
  Menaquinone <=> Menaquinol. Menaquinone + H+ + NADH <=> Menaquinol + NAD+ (R02964, EC 1.6.5.2). Catalysed by NAD(P)H dehydrogenase (quinone): Acry_2002.
  Phenazine-1-carboxylate <=> 1-Hydroxyphenazine. Phenazine-1-carboxylate + NADH + Oxygen + H+ <=> 1-Hydroxyphenazine + NAD+ + CO2 + H2O (R11578, EC 1.14.13.218). Catalysed by 5-methylphenazine-1-carboxylate 1-monooxygenase: Acry_0321.
  Phylloquinol <=> Phylloquinone. Phylloquinone + NADH + H+ <=> Phylloquinol + NAD+ (R03816, EC 1.6.5.2). Catalysed by NAD(P)H dehydrogenase (quinone): Acry_2002.
  2-Oxoglutarate <=> Succinyl-CoA. 2-Oxoglutarate + CoA + NAD+ <=> Succinyl-CoA + CO2 + NADH + H+ (R08549, EC 1.2.1.105). Catalysed by 2-oxoglutarate dehydrogenase E1 component: Acry_1623; dihydrolipoyl dehydrogenase: Acry_1621, Acry_2823; 2-oxoglutarate dehydrogenase E2 component (dihydrolipoamide succinyltransferase): Acry_1622.
  L-Glutamate <=> 2-Oxoglutarate. 2 L-Glutamate + NADP+ <=> L-Glutamine + 2-Oxoglutarate + NADPH + H+ (R00114, EC 1.4.1.13). Catalysed by glutamate synthase (NADPH) large chain: Acry_1666; glutamate synthase (NADPH) small chain: Acry_1667.
  L-Glutamate <=> L-Glutamyl 5-phosphate. ATP + L-Glutamate <=> ADP + L-Glutamyl 5-phosphate (R00239, EC 2.7.2.11). Catalysed by glutamate 5-kinase: Acry_0234.
  L-Glutamate <=> N-Acetyl-L-glutamate. Acetyl-CoA + L-Glutamate <=> CoA + N-Acetyl-L-glutamate (R00259, EC 2.3.1.1). Catalysed by glutamate N-acetyltransferase / amino-acid N-acetyltransferase: Acry_2244.
  N-Acetyl-L-glutamate <=> N-Acetyl-L-glutamate 5-phosphate. ATP + N-Acetyl-L-glutamate <=> ADP + N-Acetyl-L-glutamate 5-phosphate (R02649, EC 2.7.2.8). Catalysed by acetylglutamate kinase: Acry_2143.
  L-Glutamate + L-Aspartate 4-semialdehyde <=> 2-Oxoglutarate + L-2,4-Diaminobutanoate (R06977, EC 2.6.1.76). Catalysed by diaminobutyrate-2-oxoglutarate transaminase: Acry_3009.
  Uroporphyrinogen I <=> Coproporphyrinogen I. Uroporphyrinogen I <=> Coproporphyrinogen I + 4 CO2 (R04972, EC 4.1.1.37). Catalysed by uroporphyrinogen decarboxylase: Acry_2475.
  13(1)-Oxo-magnesium-protoporphyrin IX 13-monomethyl ester <=> Divinylprotochlorophyllide. 13(1)-Oxo-magnesium-protoporphyrin IX 13-monomethyl ester + S-Adenosyl-L-methionine <=> Divinylprotochlorophyllide + 5'-Deoxyadenosine + L-Methionine (R06270, EC 1.21.98.3). Catalysed by anaerobic magnesium-protoporphyrin IX monomethyl ester cyclase: Acry_2281.
  13(1)-Hydroxy-magnesium-protoporphyrin IX 13-monomethyl ester <=> 13(1)-Oxo-magnesium-protoporphyrin IX 13-monomethyl ester. 13(1)-Hydroxy-magnesium-protoporphyrin IX 13-monomethyl ester + S-Adenosyl-L-methionine <=> 13(1)-Oxo-magnesium-protoporphyrin IX 13-monomethyl ester + 5'-Deoxyadenosine + L-Methionine (R06269, EC 1.21.98.3). Catalysed by anaerobic magnesium-protoporphyrin IX monomethyl ester cyclase: Acry_2281.
  Magnesium protoporphyrin monomethyl ester <=> 13(1)-Hydroxy-magnesium-protoporphyrin IX 13-monomethyl ester. Magnesium protoporphyrin monomethyl ester + S-Adenosyl-L-methionine + H2O <=> 13(1)-Hydroxy-magnesium-protoporphyrin IX 13-monomethyl ester + 5'-Deoxyadenosine + L-Methionine (R06268, EC 1.21.98.3). Catalysed by anaerobic magnesium-protoporphyrin IX monomethyl ester cyclase: Acry_2281.
  Heme <=> Heme O. Heme + H2O + trans,trans-Farnesyl diphosphate <=> Heme O + Diphosphate (R07411, EC 2.5.1.141). Catalysed by heme o synthase: Acry_2165.
  Heme O <=> Heme A. Heme O + H2O + 2 Acceptor <=> Heme A + 2 Reduced acceptor (R07412, EC 1.17.99.9). Catalysed by heme a synthase: Acry_1224, Acry_1225.
  3-Phospho-D-glycerate <=> 3-Phospho-D-glyceroyl phosphate. ATP + 3-Phospho-D-glycerate <=> ADP + 3-Phospho-D-glyceroyl phosphate (R01512, EC 2.7.2.3). Catalysed by phosphoglycerate kinase: Acry_1222.
  3-Phospho-D-glycerate <=> 3-Phosphonooxypyruvate. 3-Phospho-D-glycerate + NAD+ <=> 3-Phosphonooxypyruvate + NADH + H+ (R01513, EC 1.1.1.95). Catalysed by D-3-phosphoglycerate dehydrogenase / 2-oxoglutarate reductase: Acry_2328, Acry_2572, Acry_2650.
  L-Serine <=> Pyruvate. L-Serine <=> Pyruvate + Ammonia (R00220, EC 4.3.1.17, 4.3.1.19). Catalysed by L-serine dehydratase: Acry_0996; threonine dehydratase: Acry_0909, Acry_1902, Acry_2234.
  L-Serine <=> O-Phospho-L-serine. O-Phospho-L-serine + H2O <=> L-Serine + Orthophosphate (R00582, EC 3.1.3.3). Catalysed by phosphoserine phosphatase: Acry_2835.
  O-Phospho-L-serine <=> 3-Phosphonooxypyruvate. O-Phospho-L-serine + 2-Oxoglutarate <=> 3-Phosphonooxypyruvate + L-Glutamate (R04173, EC 2.6.1.52). Catalysed by phosphoserine aminotransferase: Acry_2651.
  L-Cystathionine <=> L-Homocysteine. L-Cystathionine + H2O <=> L-Homocysteine + Ammonia + Pyruvate (R01286, EC 4.4.1.13). Catalysed by cysteine-S-conjugate beta-lyase: Acry_2264.
  L-Homocysteine <=> L-Methionine. 5-Methyltetrahydrofolate + L-Homocysteine <=> Tetrahydrofolate + L-Methionine (R00946, EC 2.1.1.13). Catalysed by 5-methyltetrahydrofolate--homocysteine methyltransferase: Acry_1700.
  2-(2'-Methylthio)ethylmalic acid <=> 3-(2'-Methylthio)ethylmalic acid (R08620, EC 4.2.1.170). Catalysed by 3-isopropylmalate/(R)-2-methylmalate dehydratase large subunit: Acry_2149.
  2-Oxo-5-methylthiopentanoic acid <=> Homomethionine. 2-Oxo-5-methylthiopentanoic acid + L-Amino acid <=> Homomethionine + 2-Oxo acid (R08622, EC 2.6.1.-). Catalysed by branched-chain amino acid aminotransferase: Acry_0850.
  L-Homocysteine <=> L-Methionine. 5-Methyltetrahydropteroyltri-L-glutamate + L-Homocysteine <=> Tetrahydropteroyltri-L-glutamate + L-Methionine (R04405, EC 2.1.1.14). Catalysed by 5-methyltetrahydropteroyltriglutamate--homocysteine methyltransferase: Acry_2208.
  D-Glycerate <=> 2-Phospho-D-glycerate. D-Glycerate + ATP <=> 2-Phospho-D-glycerate + ADP (R08572, EC 2.7.1.165). Catalysed by glycerate 2-kinase: Acry_1160, Acry_2372.
  2-Phospho-D-glycerate <=> Phosphoenolpyruvate. 2-Phospho-D-glycerate <=> Phosphoenolpyruvate + H2O (R00658, EC 4.2.1.11). Catalysed by enolase 1/2/3: Acry_0167.
  2-Phospho-D-glycerate <=> 3-Phospho-D-glycerate (R01518, EC 5.4.2.12). Catalysed by 2,3-bisphosphoglycerate-independent phosphoglycerate mutase: Acry_0905.
  Ammonia <=> L-Glutamine. L-Glutamine + H2O <=> L-Glutamate + Ammonia (R00256, EC 3.5.1.2, 6.3.5.5). Catalysed by carbamoyl-phosphate synthase large subunit: Acry_0911; carbamoyl-phosphate synthase small subunit: Acry_0912; phosphoribosylformylglycinamidine synthase subunit PurQ / glutaminase: Acry_2664.
  L-Proline <=> (S)-1-Pyrroline-5-carboxylate. L-Proline + NAD+ <=> (S)-1-Pyrroline-5-carboxylate + NADH + H+ (R01248, EC 1.5.1.2). Catalysed by pyrroline-5-carboxylate reductase: Acry_2704.
  L-Proline <=> (S)-1-Pyrroline-5-carboxylate. L-Proline + NADP+ <=> (S)-1-Pyrroline-5-carboxylate + NADPH + H+ (R01251, EC 1.5.1.2). Catalysed by pyrroline-5-carboxylate reductase: Acry_2704.
  L-Proline <=> (S)-1-Pyrroline-5-carboxylate. L-Proline + Quinone <=> (S)-1-Pyrroline-5-carboxylate + Hydroquinone (R01253, EC 1.5.5.2). Catalysed by RHH-type transcriptional regulator, proline utilization regulon repressor / proline dehydrogenase / delta 1-pyrroline-5-carboxylate dehydrogenase: Acry_1039.
